Organism: Homo sapiens
Category: Metabolite Pathway / Drug Action

Pathway: Nialamide Drug Metabolism Action Pathway (SMP0143909)